bin20.fa_assembly.RAST.mdl (vicru93/Community-scale-metabolic-modelling-in-AD): Murein Recycling
Organism: an organism or community that the file does not name
3 reactions and 8 genes.
The model file names no subsystems; reactions are grouped by the subsystem or pathway that their identifiers have in BiGG, VMH, KEGG or MetaCyc, so a group may be only a fragment of its pathway.

- H2O + N-Acetyl-D-glucosamine(anhydrous)N-Acetylmuramyl-tetrapeptide ⇌ N-Acetyl-D-glucosamine + 1,6-anhydrous-N-Acetylmuramyl-tetrapeptide in the cytosol. N-Acetyl-D-glucosamine(anhydrous)N-Acetylmuramyl-tetrapeptide beta -1,4-N-acetylglucosaminidase, encoded by bin20.fa_assembly.RAST.CDS.2373 and bin20.fa_assembly.RAST.CDS.1810 and bin20.fa_assembly.RAST.CDS.1810_mRNA and bin20.fa_assembly.RAST.CDS.2373_mRNA.
- H2O + ATP + 1,6-anhydrous-N-Acetylmuramate → ADP + MurNAc 6-phosphate in the cytosol. 1,6-anhydrous-N-Acetylmuramate kinase, encoded by (bin20.fa_assembly.RAST.CDS.2375 and bin20.fa_assembly.RAST.CDS.2375_mRNA) or bin20.fa_assembly.RAST.CDS.2375.
- H2O + UDP-N-acetylmuramoyl-L-alanyl-D-gamma-glutamyl-meso-2,6-diaminopimelate-D-alanine ⇌ D-Alanine + UDP-N-acetylmuramoyl-L-alanyl-D-gamma-glutamyl-meso-2-6-diaminopimelate in the cytosol. UDP-N-acetylmuramoyl-L-alanyl-D-gamma-glutamyl-meso-2,6-diaminopimelate-D-alanine L,D-carboxypeptidase, encoded by bin20.fa_assembly.RAST.CDS.1307 and bin20.fa_assembly.RAST.CDS.1307_mRNA.